One subsystem of output_orthofinder_from_HS (PaulineGHG/aucomana), a genome-scale metabolic model of an organism or community that the file does not name: 4 reactions and 5 genes.

reaction | equation | compartment | EC | gene rule | PMID
methylmalonyl-CoA mutase | (R)-methylmalonyl-CoA <=> succinyl-CoA | cytosol | - | c3498 | -
carbonic anhydrase | hydrogencarbonate + H+ <=> CO2 + H2O | cytosol | - | c0155 | -
acetyl-CoA carboxylase, biotin carboxylase | a [biotin carboxyl-carrier-protein dimer]-N6-biotinyl-L-lysine + hydrogencarbonate + ATP => phosphate + a [carboxyl-carrier protein dimer]-N6-carboxybiotinyl-L-lysine + ADP + H+ | cytosol | - | c4012 | -
acetyl-CoA carboxylase, carboxyl transferase, beta subunit | acetyl-CoA + a [carboxyl-carrier protein dimer]-N6-carboxybiotinyl-L-lysine => malonyl-CoA + a [biotin carboxyl-carrier-protein dimer]-N6-biotinyl-L-lysine | cytosol | - | (c2861) or (c0223) | -

Subsystem: 3-hydroxypropanoate cycle